AGORA2 Thermus scotoductus KI2: Galactose metabolism
Organism: Thermus scotoductus KI2
6 reactions and 6 genes.

reaction | equation | compartment | EC | gene rule | PMID
UTP-Glucose-1-Phosphate Uridylyltransferase | D-Glucose 1-phosphate + H+ + UTP ⇌ Diphosphate + UDPglucose | cytosol | 2.7.7.9 | - | -
UDPglucose 4-Epimerase | UDPglucose ⇌ UDP-D-galactose(2-) | cytosol | 5.1.3.2 | N686_RS01705 | -
Galactose-1-Phosphate Uridylyltransferase | D-galactopyranose 1-phosphate + H+ + UTP ⇌ Diphosphate + UDP-D-galactose(2-) | cytosol | 2.7.7.10, 2.7.7.64 | N686_RS06055 | -
b-galactosidase | H2O + Lactose → D-Galactose + D-glucose | cytosol | 3.2.1.23 | N686_RS06080 or N686_RS04945 | -
Galactokinase | ATP + D-Galactose → ADP + D-galactopyranose 1-phosphate + H+ | cytosol | 2.7.1.6 | N686_RS03030 | -
Tagatose-bisphosphate aldolase | D-Tagatose 1,6-biphosphate ⇌ Dihydroxyacetone phosphate + Glyceraldehyde 3-phosphate | cytosol | 4.1.2.40 | N686_RS12790 | -